Fructose and Mannose metabolism in Ralstonia pseudosolanacearum GMI1000
Subsystem of Draft network from reut, a genome-scale metabolic model of Ralstonia pseudosolanacearum GMI1000. It holds 5 reactions and 12 genes.

- H2O + bf2p <=> fru + Phosphate in the cytosol. phosphatase (EC 3.1.3.-), encoded by (RSc0523) or (no_ortholog) or (no_ortholog) or (RSc0278).
- ATP C10H12N5O13P3 + fru => f6p + H+ + ADP C10H12N5O10P2 in the cytosol. hexokinase (Dfructose: ATP) (EC 2.7.1.4), encoded by RSp1280.
- D-Mannose 6-phosphate <=> f6p in the cytosol. mannose-6-phosphate isomerase (EC 5.3.1.8), encoded by RSc3058.
- NADP+ + D-Sorbitol 6-phosphate <=> NADPH + H+ + sb1p in the cytosol. glucose/sorbosone dehydrogenase (EC 1.1.1.-), encoded by (no_ortholog) or (no_ortholog) or (no_ortholog) or (no_ortholog) or (no_ortholog) or (RSp0505) or (RSc0932) or (RSp1016) or (RSc1034) or (no_ortholog) or (no_ortholog) or (RSp0033).
- D-Mannose 1-phosphate <=> D-Mannose 6-phosphate in the cytosol. phosphomannomutase (EC 5.4.2.8), encoded by (no_ortholog) or (RSc1528) or (RSc0691).

Genes: RSc0523, no_ortholog, RSc0278, RSp0505, RSc0932, RSp1016, RSc1034, RSp0033, RSc3058, RSc1528, RSc0691, RSp1280